Lysine biosynthesis in Microcystis aeruginosa PCC 9808
Subsystem of Microcystis_aeruginosa_PCC_9808_net_KBase_model (jackmeersman/ComputationalBiologyResearch), a genome-scale metabolic model of Microcystis aeruginosa PCC 9808. It holds 7 reactions and 7 genes.
The model file names no subsystems; reactions are grouped by the subsystem or pathway that their identifiers have in BiGG, VMH, KEGG or MetaCyc, so a group may be only a fragment of its pathway.

1. LL-2,6-Diaminoheptanedioate 2-epimerase, EC 5.1.1.7
   LL-2,6-Diaminopimelate ⇌ meso-2,6-Diaminopimelate  (cytosol_0)
   Genes: kb|g.24955.CDS.3783

2. UDP N acetylmuramoyl L alanyl D glutamate L meso 2 6 diaminoheptanedioate gamma ligase ADP forming, EC 6.3.2.13
   ATP + meso-2,6-Diaminopimelate + UDP-N-acetylmuramoyl-L-alanyl-D-glutamate → ADP + Phosphate + H+ + UDP-N-acetylmuramoyl-L-alanyl-D-gamma-glutamyl-meso-2-6-diaminopimelate  (cytosol_0)
   Genes: kb|g.24955.CDS.549

3. UDP N acetylmuramoyl L alanyl D glutamyl meso 2 6 diaminoheptanedioate D alanyl D alanine ligaseADP forming, EC 6.3.2.10, 6.3.2.15
   ATP + Ala-Ala + UDP-N-acetylmuramoyl-L-alanyl-D-gamma-glutamyl-meso-2-6-diaminopimelate → ADP + Phosphate + H+ + UDP-N-acetylmuramoyl-L-alanyl-D-glutamyl-6-carboxy-L-lysyl-D-alanyl- D-alanine  (cytosol_0)
   Genes: kb|g.24955.CDS.4788

4. meso 2 6 diaminoheptanedioate carboxy lyase L lysine forming, EC 4.1.1.20
   H+ + meso-2,6-Diaminopimelate → CO2 + L-Lysine  (cytosol_0)
   Genes: kb|g.24955.CDS.4990

5. rxn03012, EC 3.5.99.-
   L-2-Amino-6-oxopimelate → H2O + H+ + tetrahydrodipicolinate  (cytosol_0)
   Genes: unknown gene

6. Acetyl-CoA:L-2,3,4,5-tetrahydrodipicolinate N2-acetyltransferase, EC 2.3.1.89
   H2O + Acetyl-CoA + tetrahydrodipicolinate ⇌ CoA + L-2-Acetamido-6-oxopimelate  (cytosol_0)
   Genes: kb|g.24955.CDS.2261 or kb|g.24955.CDS.2131

7. LL-2,6-diaminoheptanedioate:2-oxoglutarate aminotransferase, EC 2.6.1.83
   2-Oxoglutarate + LL-2,6-Diaminopimelate → H2O + L-Glutamate + H+ + tetrahydrodipicolinate  (cytosol_0)
   Genes: kb|g.24955.CDS.1899